One subsystem of SRR9222392.asm1 (Gibbons-Lab/2021_microbiome_course_data), a genome-scale metabolic model of an organism or community that the file does not name: 8 reactions and 1 gene.
The model file names no subsystems; reactions are grouped by the subsystem or pathway that their identifiers have in BiGG, VMH, KEGG or MetaCyc, so a group may be only a fragment of its pathway.

1. NADH hydratase
   H2O + Nicotinamide adenine dinucleotide - reduced => (R)-NADHX  (cytosol)
   Genes: k79_611_19 (can also be spontaneous)

2. NADHX epimerase
   Adenosine 5'-(3-{5-[(2S)-5-carbamoyl-2-hydroxy-3,4-dihydropyridin-1-yl]-5-deoxy-?-D-ribofuranosyl} dihydrogen diphosphate) <=> (R)-NADHX  (cytosol)

3. NADH hydratase
   H2O + Nicotinamide adenine dinucleotide - reduced => Adenosine 5'-(3-{5-[(2S)-5-carbamoyl-2-hydroxy-3,4-dihydropyridin-1-yl]-5-deoxy-?-D-ribofuranosyl} dihydrogen diphosphate)  (cytosol)
   Genes: k79_611_19 (can also be spontaneous)

4. NADHX dehydratase
   ADP + Adenosine 5'-(3-{5-[(2S)-5-carbamoyl-2-hydroxy-3,4-dihydropyridin-1-yl]-5-deoxy-?-D-ribofuranosyl} dihydrogen diphosphate) => AMP + H+ + Nicotinamide adenine dinucleotide - reduced + Phosphate  (cytosol)

5. NADPH hydratase
   H2O + Nicotinamide adenine dinucleotide phosphate - reduced => (R)-NADPHX  (cytosol)
   Genes: k79_611_19 (can also be spontaneous)

6. NADPHX epimerase
   (R)-NADPHX <=> (S)-NADPHX  (cytosol)

7. NADPHX dehydratase
   ADP + (S)-NADPHX => AMP + H+ + Nicotinamide adenine dinucleotide phosphate - reduced + Phosphate  (cytosol)

8. NADPH hydratase
   H2O + Nicotinamide adenine dinucleotide phosphate - reduced => (S)-NADPHX  (cytosol)
   Genes: k79_611_19 (can also be spontaneous)

Subsystem: Metabolite Repair